Pathway: Efferocytosis - Sphingomonas sp. CL5.1
KEGG pathway spcl04148
Organism: Sphingomonas sp. CL5.1 (Prokaryotes > Bacteria > Alphaproteobacteria > Sphingomonas)
Genes are placed on KEGG's reference pathway by orthology. The organism may not use every step.
Class: Cellular Processes > Transport and catabolism

[Genes]
- F9288_10550: type III PLP-dependent enzyme [K01581; EC 4.1.1.17]
- petA (F9288_20795): (Genbank) ubiquinol-cytochrome c reductase iron-sulfur subunit [K00411; EC 7.1.1.8]
